Pathway: Ribosome - Methanococcus maripaludis S2
KEGG pathway mmp03010
Organism: Methanococcus maripaludis S2 (Prokaryotes > Archaea > Methanobacteriota > Methanococcus)
The steps and any description are KEGG's general ones. This genome's genes are matched to them by orthology.
Class: Genetic Information Processing > Translation

Genes
- MMP0667: SSU Ribosomal protein S2 [K02967]
- rpsC (MMP1404): SSU ribosomal protein S3P [K02982]
- MMP1320: SSU ribosomal protein S4P (S9E) [K02986]
- rpsE (MMP1419): SSU ribosomal protein S5P [K02988]
- MMP1368: SSU ribosomal protein S7P [K02992]
- rpsH (MMP1414): SSU ribosomal protein S8P [K02994]
- rpsI (MMP1325): SSU ribosomal protein S9P [K02996]
- rpsJ (MMP1371): SSU ribosomal protein S10 [K02946]
- rpsK (MMP1321): SSU ribosomal protein S11 [K02948]
- rpsL (MMP1367): SSU ribosomal protein S12 [K02950]
- rpsM (MMP1319): SSU ribosomal protein S13 [K02952]
- rpsN (MMP1413): SSU ribosomal protein S14P [K02954]
- MMP1579: Probable SSU ribosomal protein S15P/S13E [K02956]
- rpsQ (MMP1408): SSU ribosomal protein S17P [K02961]
- rpsS (MMP1547): SSU ribosomal protein S19P [K02965]
- MMP0669: SSU ribosomal protein S3AE [K02984]
- MMP1411: SSU ribosomal protein S4E [K02987]
- MMP1207: Ribosomal protein S6e [K02991]
- MMP1658: SSU ribosomal protein S8E [K02995]
- MMP0577: 30S ribosomal protein S17E [K02962]
- MMP0156: Ribosomal protein S19E (S16A) [K02966]
- MMP0443: SSU ribosomal protein S24E [K02974]
- MMP1708: SSU ribosomal protein S27E [K02978]
- MMP0444: SSU ribosomal protein S27AE [K02977]
- MMP0640: SSU ribosomal protein S28E [K02979]
- rplA (MMP0260): LSU ribosomal protein L1P [K02863]
- MMP1546: LSU Ribosomal protein L2P [K02886]
- MMP1543: LSU Ribosomal protein L3P [K02906]
- rplE (MMP1412): LSU ribosomal protein L5P [K02931]
- rplF (MMP1415): LSU ribosomal protein L6P [K02933]
- MMP0259: LSU ribosomal protein L10E [K02864]
- MMP1433: Ribosomal protein L11 [K02867]
- P1 (MMP0258): LSU ribosomal protein L12A [K02869]
- MMP1324: LSU ribosomal protein L13P [K02871]
- rplN (MMP1409): LSU ribosomal protein L14P [K02874]
- rplO (MMP1421): LSU ribosomal protein L15 [K02876]
- MMP1418: LSU ribosomal protein L18P [K02881]
- rplV (MMP1403): LSU ribosomal protein L22P [K02890]
- MMP1545: LSU Ribosomal protein L23P [K02892]
- rplX (MMP1410): LSU ribosomal protein L24P [K02895]
- rpmC (MMP1405): LSU ribosomal protein L29P [K02904]
- rpmD (MMP1420): LSU ribosomal protein L30P [K02907]
- MMP1544: LSU Ribosomal protein L4P [K02930]
- MMP0641: Ribosomal protein L7AE:Ribosomal protein L7Ae/L30e/S12e/Gadd45 [K02936]
- MMP1289: Ribosomal protein L10E [K02866]
- MMP0625: KOW motif [K02875]
- rpl15 (MMP0298): LSU ribosomal protein L15E [K02877]
- MMP1323: LSU Ribosomal protein L18E [K02883]
- MMP1417: LSU ribosomal protein L19E [K02885]
- MMP0093: Ribosomal protein L21e [K02889]
- MMP0639: LSU ribosomal protein L23E [K02896]
- MMP1365: Ribosomal protein L30E [K02908]
- MMP0062: Ribosomal protein L31e [K02910]
- MMP1416: LSU ribosomal protein L32E [K02912]
- MMP0627: Ribosomal protein L34e [K02915]
- RPL37A (MMP1147): Ribosomal protein L37e [K02922]
- MMP0249: Ribosomal L37ae protein [K02921]
- MMP0159: LSU ribosomal protein L39E [K02924]
- MMP0151: LSU ribosomal protein L40E [K02927]
- MMP0574: hypothetical protein [K02928]
- MMP1709: LSU ribosomal protein L44E [K02929]
- MMP0060: Ribosomal LX protein [K02944]
- rrnA16S (RNA_39): 16S ribosomal RNA [K01977]
- rrnB16S (RNA_41): 16S ribosomal RNA [K01977]
- rrnC16S (RNA_44): 16S ribosomal RNA [K01977]
- rrnA23S (RNA_38): 23S ribosomal RNA [K01980]
- rrnB23S (RNA_40): 23S ribosomal RNA [K01980]
- rrnC23S (RNA_42): 23S ribosomal RNA [K01980]
- rrnD5S (RNA_37): 5S ribosomal RNA [K01985]
- rrnA5S (RNA_46): 5S ribosomal RNA [K01985]
- rrnB5S (RNA_47): 5S ribosomal RNA [K01985]
- rnnC5S (RNA_48): 5S ribosomal RNA [K01985]
